One subsystem of filtered-Reactions.tbl (DriesClose/Validation-PaRMMoSaHN), a genome-scale metabolic model of an organism or community that the file does not name: 3 reactions and 3 genes.

- H2O + L-Glutamine + PRPP => H+ + L-Glutamate + PPi + 5-Phosphoribosylamine in the cytosol. 5-phosphoribosylamine:diphosphate phospho-alpha-D-ribosyltransferase (glutamate-amidating) (EC 2.4.2.14), encoded by NOEMGP_02955. KEGG R01072; MetaNetX MNXR100287.
- ATP + Glycine + 5-Phosphoribosylamine => H+ + ADP + Phosphate + GAR in the cytosol. 5-Phospho-D-ribosylamine:glycine ligase (ADP-forming) (EC 6.3.4.13, 6.3.1.3), encoded by NOEMGP_05950. KEGG R04144; MetaNetX MNXR103139.
- ATP + 5'-Phosphoribosylformylglycinamidine => H+ + ADP + Phosphate + AIR in the cytosol. 2-(Formamido)-N1-(5-phosphoribosyl)acetamidine cyclo-ligase (ADP-forming) (EC 6.3.3.1), encoded by NOEMGP_05960. MetaNetX MNXR108734.

Genes: NOEMGP_02955, NOEMGP_05950, NOEMGP_05960

Subsystem: 5-aminoimidazole ribonucleotide biosynthesis I